E. coli MG1655 (complicatedZ/CGP): Fructose and mannose metabolism
Organism: an organism or community that the file does not name
21 reactions and 19 genes.
The model file names no subsystems; reactions are grouped by the subsystem or pathway that their identifiers have in BiGG, VMH, KEGG or MetaCyc, so a group may be only a fragment of its pathway.

- ATP + D-Allose → ADP + D-Allose 6-phosphate in the cytosol. ATP:D-allose 6-phosphotransferase (EC 2.7.1.55), encoded by JFOAJCFA_04321.
- L-Sorbose + Protein N-pros-phosphohistidine ⇌ L-Sorbose 1P + Protein histidine in the cytosol. Protein-N(pai)-phosphohistidine:sugar N(pai)-phosphotransferase (EC 2.7.1.69), encoded by JFOAJCFA_01921.
- ATP + D-fructose-1-phosphate → ADP + H+ + D-fructose-1,6-bisphosphate in the cytosol. ATP:D-fructose-1-phosphate 6-phosphotransferase (EC 2.7.1.56), encoded by JFOAJCFA_02289.
- Allulose 6-phosphate ⇌ H+ + D-fructose-6-phosphate in the cytosol. D-allulose-6-phosphate 3-epimerase (EC 5.1.3.-), encoded by JFOAJCFA_04322.
- NAD + Sorbitol 6-phosphate ⇌ NADH + H+ + D-fructose-6-phosphate in the cytosol. D-sorbitol-6-phosphate:NAD 2-oxidoreductase (EC 1.1.1.140), encoded by JFOAJCFA_02855.
- L-Rhamnonate ⇌ H2O + 2-Dehydro-3-deoxy-L-rhamnonate in the cytosol. L-Rhamnonate hydro-lyase (EC 4.2.1.90), encoded by JFOAJCFA_02380.
- 2-Dehydro-3-deoxy-L-rhamnonate ⇌ Pyruvate + L-Lactaldehyde in the cytosol. rxn01619 (EC 4.1.2.-, 4.1.2.53), encoded by JFOAJCFA_02378.
- L-Fuculose1-phosphate ⇌ Glycerone-phosphate + L-Lactaldehyde in the cytosol. L-Fuculose-1-phosphate lactaldehyde-lyase (EC 4.1.2.17), encoded by JFOAJCFA_02953.
- D-fructose-1-phosphate ⇌ Glycerone-phosphate + D-Glyceraldehyde in the cytosol. D-Fructose 1-phosphate D-glyceraldehyde-3-phosphate-lyase (EC 4.1.2.13), encoded by JFOAJCFA_03084.
- L-Rhamnulose 1-phosphate ⇌ Glycerone-phosphate + L-Lactaldehyde in the cytosol. L-Rhamnulose-1-phosphate lactaldehyde-lyase (EC 4.1.2.19), encoded by JFOAJCFA_04106.
- NADP + GDP-L-fucose ⇌ NADPH + H+ + GDP-4-dehydro-D-rhamnose in the cytosol. GDP-L-fucose:NADP+ 4-oxidoreductase (3,5-epimerizing) (EC 1.1.1.271), encoded by JFOAJCFA_02164.
- L-Fucose ⇌ L-Fuculose in the cytosol. L-fucose aldose-ketose-isomerase (EC 5.3.1.25, 5.3.1.3), encoded by JFOAJCFA_02955.
- ATP + L-Fuculose → ADP + H+ + L-Fuculose1-phosphate in the cytosol. ATP:L-fuculose 1-phosphotransferase (EC 2.7.1.51), encoded by JFOAJCFA_02956.
- L-Rhamnose ⇌ L-Rhamnulose in the cytosol. L-Rhamnose ketol-isomerase (EC 5.3.1.14), encoded by JFOAJCFA_04111.
- ATP + L-Rhamnulose → ADP + H+ + L-Rhamnulose 1-phosphate in the cytosol. ATP:L-rhamnulose 1-phosphotransferase (EC 2.7.1.5), encoded by JFOAJCFA_04112.
- beta-L-Rhamnose ⇌ L-Rhamnulose in the cytosol. L-Rhamnose ketol-isomerase (EC 5.3.1.14), encoded by JFOAJCFA_04111.
- alpha-L-Rhamnose ⇌ L-Rhamnulose in the cytosol. L-Rhamnose ketol-isomerase (EC 5.3.1.14), encoded by JFOAJCFA_04111.
- D-mannose-6-phosphate ⇌ D-Mannose1-phosphate in the cytosol. D-Mannose 6-phosphate 1,6-phosphomutase (EC 5.4.2.8), encoded by JFOAJCFA_02160.
- H2O + GDP-mannose ⇌ 2 H+ + GMP + D-Mannose1-phosphate in the cytosol. GDP-mannose mannophosphohydrolase (EC 3.6.1.-, 3.6.1.21), encoded by JFOAJCFA_02604.
- GDP + D-Mannose1-phosphate → Phosphate + GDP-mannose in the cytosol. GDP:D-mannose-1-phosphate guanylyltransferase (EC 2.7.7.22), encoded by JFOAJCFA_02161.
- GDP-mannose → H2O + GDP-4-dehydro-D-rhamnose in the cytosol. GDP-mannose 4,6-hydro-lyase (GDP-4-dehydro-6-deoxy-D-mannose-forming) (EC 4.2.1.47), encoded by JFOAJCFA_02165.